A KEGG organism pathway
Organism: Amycolatopsis mediterranei U32 (Prokaryotes > Bacteria > Actinomycetota > Amycolatopsis)
Projected from a reference pathway through KEGG orthologs, so not all of it need apply to this organism.

Reactions
  O-1-Alk-1-enyl-2-acyl-sn-glycero-3-phosphoethanolamine => 1-Alkenyl-2-acylglycerol. O-1-Alk-1-enyl-2-acyl-sn-glycero-3-phosphoethanolamine + H2O <=> 1-Alkenyl-2-acylglycerol + Ethanolamine phosphate (R07381, EC 3.1.4.3). Catalysed by phospholipase C: plcC (AMED_7590), plcC (AMED_3228), plcC (AMED_8964).
  Acylglycerone phosphate => O-Alkylglycerone phosphate. Acylglycerone phosphate + Long-chain alcohol <=> O-Alkylglycerone phosphate + Long-chain acid anion (R04311, EC 2.5.1.26). Catalysed by alkyldihydroxyacetonephosphate synthase: AMED_8417.

This pathway is Ether lipid metabolism - Amycolatopsis mediterranei U32.
KEGG pathway amd00565
Class: Metabolism > Lipid metabolism
